Caprolactam degradation in Actinobacillus pleuropneumoniae serotype 3 (strain JL03)
Subsystem of Path2Models BMID000000141985, a genome-scale metabolic model of Actinobacillus pleuropneumoniae serotype 3 (strain JL03). It holds 3 reactions and 2 genes.
The model assigns no subsystems; reactions are grouped by the KEGG pathway of their KEGG reaction, so a group may be only a fragment of its pathway. Arrows are two-way because the pipeline did not curate directions.

1. (S)-3-hydroxyacyl-CoA:NAD+ oxidoreductase (MNXR60328_i), EC 1.1.1.157, 1.1.1.35
   H(+) + NADH(2-) + 3-oxoadipyl-CoA(5-) ⇌ 3-hydroxyadipyl-CoA + NAD(+)  (intracellular)
   Genes: APJL_0900

2. (3S)-3-hydroxyacyl-CoA hydro-lyase (MNXR60329_i), EC 4.2.1.17
   H2O + 2,3-didehydroadipoyl-CoA ⇌ 3-hydroxyadipyl-CoA  (intracellular)
   Genes: APJL_0900

3. epsilon-Caprolactone lactonohydrolase (MNXR15422_i), EC 3.1.1.-, 3.1.1.17
   H2O + hexano-6-lactone ⇌ H(+) + 6-hydroxyhexanoate  (intracellular)
   Genes: APJL_1595